Integrated_model_2008_MOPS_glycerol_lb1000_GPR_C0063_bio037 (medeirosfilho1/Integration-paeruginosa): Vitamin B6 metabolism
Organism: Pseudomonas aeruginosa PAO1
4 reactions.
The model file names no subsystems; reactions are grouped by the subsystem or pathway that their identifiers have in BiGG, VMH, KEGG or MetaCyc, so a group may be only a fragment of its pathway.

1. PDX5PO_f
   O2 + Pyridoxine 5'-phosphate => H+ + Hydrogen peroxide + Pyridoxal 5'-phosphate  (cytosol)

2. PDX5PO_b
   H+ + Hydrogen peroxide + Pyridoxal 5'-phosphate => O2 + Pyridoxine 5'-phosphate  (cytosol)

3. Pyridoxine oxidase (PYDXNO_f), EC 1.1.3.12, 1.4.3.5
   O2 + Pyridoxine => Hydrogen peroxide + Pyridoxal  (cytosol)

4. Pyridoxine oxidase (PYDXNO_b), EC 1.1.3.12, 1.4.3.5
   Hydrogen peroxide + Pyridoxal => O2 + Pyridoxine  (cytosol)